778_or_mb1_mdr_rdr_dp_mb2_lib_bz_fix (JorgeAEP/JorgeEspejel_MasterThesis): Transport, Inner Membrane (part 1 of 2)
Organism: an organism or community that the file does not name
237 reactions and 240 genes.
The model file names no subsystems; reactions are grouped by the subsystem or pathway that their identifiers have in BiGG, VMH, KEGG or MetaCyc, so a group may be only a fragment of its pathway.

1. 1,2 diacylglycerol transport via flipping (periplasm to cytoplasm, n-C12:0)
   1,2-Diacyl-sn-glycerol (didodecanoyl, n-C12:0) [periplasm] → 1,2-Diacyl-sn-glycerol (didodecanoyl, n-C12:0) [cytosol]

2. 1,2 diacylglycerol transport via flipping (periplasm to cytoplasm, n-C14:0)
   1,2-Diacyl-sn-glycerol (ditetradecanoyl, n-C14:0) [periplasm] → 1,2-Diacyl-sn-glycerol (ditetradecanoyl, n-C14:0) [cytosol]

3. 1,2 diacylglycerol transport via flipping (periplasm to cytoplasm, n-C14:1)
   1,2-Diacyl-sn-glycerol (ditetradec-7-enoyl, n-C14:1) [periplasm] → 1,2-Diacyl-sn-glycerol (ditetradec-7-enoyl, n-C14:1) [cytosol]

4. 1,2 diacylglycerol transport via flipping (periplasm to cytoplasm, n-C16:1)
   1,2-Diacyl-sn-glycerol (dihexadec-9-enoyl, n-C16:1) [periplasm] → 1,2-Diacyl-sn-glycerol (dihexadec-9-enoyl, n-C16:1) [cytosol]

5. 1,2 diacylglycerol transport via flipping (periplasm to cytoplasm, n-C18:0)
   1,2-Diacyl-sn-glycerol (dioctadecanoyl, n-C18:0) [periplasm] → 1,2-Diacyl-sn-glycerol (dioctadecanoyl, n-C18:0) [cytosol]

6. 2 5 diketo D gluconate transport via proton symport  reversible  periplasm
   2,5-diketo-D-gluconate [periplasm] + H+ [periplasm] → 2,5-diketo-D-gluconate [cytosol] + H+ [cytosol]

7. 2-Acyl-sn-glycero-3-phosphoethanolamine (n-C16:1) transporter via facilitated diffusion (periplasm)
   2-Acyl-sn-glycero-3-phosphoethanolamine (n-C16:1) [periplasm] → 2-Acyl-sn-glycero-3-phosphoethanolamine (n-C16:1) [cytosol]

8. 2-Acyl-sn-glycero-3-phosphoethanolamine (n-C18:0) transporter via facilitated diffusion (periplasm)
   2-Acyl-sn-glycero-3-phosphoethanolamine (n-C18:0) [periplasm] → 2-Acyl-sn-glycero-3-phosphoethanolamine (n-C18:0) [cytosol]

9. 2-Acyl-sn-glycero-3-phosphoethanolamine (n-C18:1) transporter via facilitated diffusion (periplasm)
   2-Acyl-sn-glycero-3-phosphoethanolamine (n-C18:1) [periplasm] → 2-Acyl-sn-glycero-3-phosphoethanolamine (n-C18:1) [cytosol]

10. 2-Acyl-sn-glycero-3-phosphoglycerol (n-C12:0) transporter via facilitated diffusion (periplasm)
   2-Acyl-sn-glycero-3-phosphoglycerol (n-C12:0) [periplasm] → 2-Acyl-sn-glycero-3-phosphoglycerol (n-C12:0) [cytosol]

11. 2-Acyl-sn-glycero-3-phosphoglycerol (n-C14:0) transporter via facilitated diffusion (periplasm)
   2-Acyl-sn-glycero-3-phosphoglycerol (n-C14:0) [periplasm] → 2-Acyl-sn-glycero-3-phosphoglycerol (n-C14:0) [cytosol]

12. 2-Acyl-sn-glycero-3-phosphoglycerol (n-C14:1) transporter via facilitated diffusion (periplasm)
   2-Acyl-sn-glycero-3-phosphoglycerol (n-C14:1) [periplasm] → 2-Acyl-sn-glycero-3-phosphoglycerol (n-C14:1) [cytosol]

13. 2-Acyl-sn-glycero-3-phosphoglycerol (n-C16:0) transporter via facilitated diffusion (periplasm)
   2-Acyl-sn-glycero-3-phosphoglycerol (n-C16:0) [periplasm] → 2-Acyl-sn-glycero-3-phosphoglycerol (n-C16:0) [cytosol]

14. 2-Acyl-sn-glycero-3-phosphoglycerol (n-C16:1) transporter via facilitated diffusion (periplasm)
   2-Acyl-sn-glycero-3-phosphoglycerol (n-C16:1) [periplasm] → 2-Acyl-sn-glycero-3-phosphoglycerol (n-C16:1) [cytosol]

15. 2-Acyl-sn-glycero-3-phosphoglycerol (n-C18:0) transporter via facilitated diffusion (periplasm)
   2-Acyl-sn-glycero-3-phosphoglycerol (n-C18:0) [periplasm] → 2-Acyl-sn-glycero-3-phosphoglycerol (n-C18:0) [cytosol]

16. 2-Acyl-sn-glycero-3-phosphoglycerol (n-C18:1) transporter via facilitated diffusion (periplasm)
   2-Acyl-sn-glycero-3-phosphoglycerol (n-C18:1) [periplasm] → 2-Acyl-sn-glycero-3-phosphoglycerol (n-C18:1) [cytosol]

17. 2 ketogluconate transporter
   2-Dehydro-D-gluconate [periplasm] + H+ [periplasm] → 2-Dehydro-D-gluconate [cytosol] + H+ [cytosol]

18. 4-hydroxybenzoate transport out via antiporter
   4-Hydroxybenzoate [cytosol] + H+ [periplasm] → 4-Hydroxybenzoate [periplasm] + H+ [cytosol]
   Genes: CMBLPF_00082

19. 4 hydroxyphenylacetate transport in via proton symport periplasm
   4 Hydroxyphenylacetic acid C8H8O3 [periplasm] + H+ [periplasm] → 4 Hydroxyphenylacetic acid C8H8O3 [cytosol] + H+ [cytosol]

20. 4 Oxopentanoate transport via Na symport
   4 Oxopentanoate [periplasm] + Sodium [periplasm] → 4 Oxopentanoate [cytosol] + Sodium [cytosol]

21. Acetaldehyde reversible transport (periplasm)
   Acetaldehyde [periplasm] ⇌ Acetaldehyde [cytosol]
   Genes: none (spontaneous)

22. N-Acetyl-D-glucosamine transport via PEP:Pyr PTS  (periplasm)
   N-Acetyl-D-glucosamine [periplasm] + Phosphoenolpyruvate [cytosol] → N-Acetyl-D-glucosamine 6-phosphate [cytosol] + Pyruvate [cytosol]
   Genes: CMBLPF_03322

23. Citrate transport via sodium symport  periplasm
   Cis-Aconitate [periplasm] + Sodium [periplasm] → Cis-Aconitate [cytosol] + Sodium [cytosol]
   Genes: CMBLPF_05288 and CMBLPF_05289 and CMBLPF_05290

24. Cisaconitate transport periplasm
   Cis-Aconitate [periplasm] → Cis-Aconitate [cytosol]
   Genes: CMBLPF_05288 and CMBLPF_05290

25. Na+/Acetate symport (periplasm)
   Acetate [periplasm] + Sodium [periplasm] → Acetate [cytosol] + Sodium [cytosol]

26. Adenine transport via proton symport (reversible) (periplasm)
   Adenine [periplasm] + H+ [periplasm] → Adenine [cytosol] + H+ [cytosol]
   Genes: CMBLPF_05565

27. D-alanyl-D-alanine (DalaDala) transport via ABC system (periplasm)
   D-Alanyl-D-alanine [periplasm] + ATP [cytosol] + H2O [cytosol] → ADP [cytosol] + D-Alanyl-D-alanine [cytosol] + H+ [cytosol] + Phosphate [cytosol]
   Genes: (CMBLPF_00882 and CMBLPF_00883 and CMBLPF_00884 and CMBLPF_00885) or (CMBLPF_03091 and CMBLPF_03092 and CMBLPF_03093 and CMBLPF_04436) or (CMBLPF_03091 and CMBLPF_03093 and CMBLPF_04436 and CMBLPF_05428) or (CMBLPF_00207 and CMBLPF_00882 and CMBLPF_00883 and CMBLPF_00884 and CMBLPF_00885) or (CMBLPF_00881 and CMBLPF_00882 and CMBLPF_00883 and CMBLPF_00884 and CMBLPF_00885) or (CMBLPF_00881 and CMBLPF_00883 and CMBLPF_00884 and CMBLPF_00885 and CMBLPF_04815) or (CMBLPF_03091 and CMBLPF_03092 and CMBLPF_03093 and CMBLPF_04436 and CMBLPF_05428)

28. L-alanine transport via ABC system (periplasm)
   L-Alanine [periplasm] + ATP [cytosol] + H2O [cytosol] → ADP [cytosol] + L-Alanine [cytosol] + H+ [cytosol] + Phosphate [cytosol]
   Genes: (CMBLPF_06139 and CMBLPF_06144) or (CMBLPF_02997 and CMBLPF_03169 and CMBLPF_03170 and CMBLPF_06096) or (CMBLPF_02997 and CMBLPF_03169 and CMBLPF_03170 and CMBLPF_03171 and CMBLPF_03172) or (CMBLPF_02997 and CMBLPF_03169 and CMBLPF_03170 and CMBLPF_03172 and CMBLPF_06096)

29. Ampicilin transport  periplasm
   Ampicillin [periplasm] → Ampicillin [cytosol]

30. Arginine/agmatine antiport (periplasm)
   Agmatine [cytosol] + L-Arginine [periplasm] ⇌ Agmatine [periplasm] + L-Arginine [cytosol]
   Genes: CMBLPF_05882

31. L-arginine transport via ABC system (periplasm), EC 3.6.3.21
   L-Arginine [periplasm] + ATP [cytosol] + H2O [cytosol] → ADP [cytosol] + L-Arginine [cytosol] + H+ [cytosol] + Phosphate [cytosol]
   Genes: CMBLPF_00538 or (CMBLPF_00601 and CMBLPF_05712) or (CMBLPF_03744 and CMBLPF_04907) or (CMBLPF_03979 and CMBLPF_04353) or (CMBLPF_00600 and CMBLPF_05710 and CMBLPF_05712) or (CMBLPF_00599 and CMBLPF_00600 and CMBLPF_05710 and CMBLPF_05711) or (CMBLPF_01808 and CMBLPF_01809 and CMBLPF_01810 and CMBLPF_01811)

32. Arsenite transporter via sodium antiport (periplasm)
   Arsenite [cytosol] + Sodium [periplasm] → Arsenite [periplasm] + Sodium [cytosol]
   Genes: CMBLPF_04759

33. L-aspartate transport via ABC system (periplasm), EC 3.6.3.21
   L-Aspartate [periplasm] + ATP [cytosol] + H2O [cytosol] → ADP [cytosol] + L-Aspartate [cytosol] + H+ [cytosol] + Phosphate [cytosol]
   Genes: CMBLPF_05881 or (CMBLPF_05179 and CMBLPF_05881) or (CMBLPF_00779 and CMBLPF_05179 and CMBLPF_05881) or (CMBLPF_01808 and CMBLPF_01809 and CMBLPF_01810 and CMBLPF_01811)

34. Succinate:aspartate antiporter (periplasm)
   L-Aspartate [periplasm] + Succinate [cytosol] ⇌ L-Aspartate [cytosol] + Succinate [periplasm]

35. Tartrate/succinate antiporter (periplasm)
   Succinate [cytosol] + L-tartrate [periplasm] ⇌ Succinate [periplasm] + L-tartrate [cytosol]

36. Bicarbonate transport via ABC system (periplasm)
   ATP [cytosol] + H2O [cytosol] + Bicarbonate [periplasm] → ADP [cytosol] + H+ [cytosol] + Bicarbonate [cytosol] + Phosphate [cytosol]
   Genes: CMBLPF_04615

37. Butanesulfonate transport via ABC system (periplasm)
   ATP [cytosol] + Butanesulfonate [periplasm] + H2O [cytosol] → ADP [cytosol] + Butanesulfonate [cytosol] + H+ [cytosol] + Phosphate [cytosol]
   Genes: CMBLPF_02424 or CMBLPF_02425 or CMBLPF_04713 or (CMBLPF_02424 and CMBLPF_02425) or (CMBLPF_05780 and CMBLPF_05781) or (CMBLPF_00177 and CMBLPF_00178 and CMBLPF_00179) or (CMBLPF_02423 and CMBLPF_02424 and CMBLPF_02425)

38. Catechol transport via diffusion   periplasm
   Catechol [periplasm] ⇌ Catechol [cytosol]

39. Cadmium (Cd+2) transport out via proton antiport (periplasm)
   Cadmium [cytosol] + H+ [periplasm] + Potassium [periplasm] → Cadmium [periplasm] + H+ [cytosol] + Potassium [cytosol]
   Genes: CMBLPF_03081 or CMBLPF_06368 or (CMBLPF_03144 and CMBLPF_05560)

40. L-Cysteinylglycine (Cys-Gly) transport via ABC system (periplasm)
   ATP [cytosol] + Cys Gly [periplasm] + H2O [cytosol] → ADP [cytosol] + Cys Gly [cytosol] + H+ [cytosol] + Phosphate [cytosol]
   Genes: (CMBLPF_00882 and CMBLPF_00883 and CMBLPF_00884 and CMBLPF_00885) or (CMBLPF_00207 and CMBLPF_00882 and CMBLPF_00883 and CMBLPF_00884 and CMBLPF_00885) or (CMBLPF_00881 and CMBLPF_00882 and CMBLPF_00883 and CMBLPF_00884 and CMBLPF_00885) or (CMBLPF_00881 and CMBLPF_00883 and CMBLPF_00884 and CMBLPF_00885 and CMBLPF_04815)

41. Cinnamic acid transport  diffusion  periplasm
   Trans-Cinnamate [cytosol] ⇌ Trans-Cinnamate [periplasm]

42. Citrate transport via sodium symport  periplasm
   Citrate [periplasm] + Sodium [periplasm] → Citrate [cytosol] + Sodium [cytosol]
   Genes: CMBLPF_05288 and CMBLPF_05289 and CMBLPF_05290

43. Citrate transport periplasm
   Citrate [periplasm] → Citrate [cytosol]
   Genes: CMBLPF_05288 and CMBLPF_05290

44. Chloramphenicol transport via diffusion  periplasm to cytosol
   Chloramphenicol [periplasm] → Chloramphenicol [cytosol]

45. CO2 transporter via diffusion (periplasm)
   CO2 [periplasm] ⇌ CO2 [cytosol]
   Genes: none (spontaneous)

46. Cobalt transport out via proton antiporter (periplasm)
   Co2+ [cytosol] + H+ [periplasm] + Potassium [periplasm] → Co2+ [periplasm] + H+ [cytosol] + Potassium [cytosol]
   Genes: CMBLPF_03081 or CMBLPF_06368 or (CMBLPF_03144 and CMBLPF_05560)

47. P-cresol transport out via proton antiport (periplasm)
   P-Cresol [cytosol] + H+ [periplasm] → P-Cresol [periplasm] + H+ [cytosol]

48. L-carnitine transport via ABC system (periplasm)
   ATP [cytosol] + L-Carnitine [periplasm] + H2O [cytosol] → ADP [cytosol] + L-Carnitine [cytosol] + H+ [cytosol] + Phosphate [cytosol]
   Genes: CMBLPF_06284 or (CMBLPF_02989 and CMBLPF_02990) or (CMBLPF_05505 and CMBLPF_05506)

49. L-carnitine outward transport (H+ antiport)
   L-Carnitine [periplasm] + H+ [periplasm] → L-Carnitine [cytosol] + H+ [cytosol]
   Genes: CMBLPF_04181

50. Cretinine transport via proton symport  reversible  periplasm
   Creatinine [periplasm] + H+ [periplasm] → Creatinine [cytosol] + H+ [cytosol]

51. Crotonobetaine transport via ABC system (periplasm)
   ATP [cytosol] + Crotonobetaine [periplasm] + H2O [cytosol] → ADP [cytosol] + Crotonobetaine [cytosol] + H+ [cytosol] + Phosphate [cytosol]
   Genes: CMBLPF_05505 and CMBLPF_05506

52. Cronobetaine outward transport (H+ antiport)
   Crotonobetaine [periplasm] + H+ [periplasm] ⇌ Crotonobetaine [cytosol] + H+ [cytosol]
   Genes: CMBLPF_04181

53. Copper transport via ABC system (periplasm), EC 3.6.3.4
   ATP [cytosol] + Copper [periplasm] + H2O [cytosol] → ADP [cytosol] + Copper [cytosol] + H+ [cytosol] + Phosphate [cytosol]
   Genes: CMBLPF_05237

54. Cyanate transport via proton symport  periplasm
   Hydrogen cyanide [periplasm] + H+ [periplasm] → Hydrogen cyanide [cytosol] + H+ [cytosol]
   Genes: CMBLPF_04810 or CMBLPF_05199

55. Co transport via diffusion (periplasm to cytosol)
   Carbon monoxide [periplasm] ⇌ Carbon monoxide [cytosol]
   Genes: none (spontaneous)

56. D-alanine transport via ABC peptide transporter
   D-Alanine [periplasm] + ATP [cytosol] + H2O [cytosol] → ADP [cytosol] + D-Alanine [cytosol] + H+ [cytosol] + Phosphate [cytosol]
   Genes: CMBLPF_03167 and CMBLPF_03169 and CMBLPF_03170 and CMBLPF_03172

57. 1-deoxy-d-xyluose transport
   1-deoxy-D-xylulose [periplasm] + H+ [periplasm] → 1-deoxy-D-xylulose [cytosol] + H+ [cytosol]

58. Ethanesulfonate transport via ABC system (periplasm)
   ATP [cytosol] + Ethanesulfonate [periplasm] + H2O [cytosol] → ADP [cytosol] + Ethanesulfonate [cytosol] + H+ [cytosol] + Phosphate [cytosol]
   Genes: CMBLPF_02424 or CMBLPF_02425 or CMBLPF_04713 or (CMBLPF_02424 and CMBLPF_02425) or (CMBLPF_05780 and CMBLPF_05781) or (CMBLPF_00177 and CMBLPF_00178 and CMBLPF_00179) or (CMBLPF_02423 and CMBLPF_02424 and CMBLPF_02425)

59. Ethanol reversible transport via diffusion (periplasm)
   Ethanol [periplasm] ⇌ Ethanol [cytosol]
   Genes: none (spontaneous)

60. Fatty-acid--CoA ligase (isobutanoate transport via vectoral Co-A coupling)
   ATP [cytosol] + CoA [cytosol] + H+ [periplasm] + Isobutyrate [periplasm] → AMP [cytosol] + H+ [cytosol] + Isobutyryl-CoA [cytosol] + Diphosphate [cytosol]
   Genes: CMBLPF_03755

61. Fatty-acid--CoA ligase (butanoate transport via vectoral Co-A coupling)
   ATP [cytosol] + Butyrate (n-C4:0) [periplasm] + CoA [cytosol] + H+ [periplasm] → AMP [cytosol] + Butanoyl-CoA [cytosol] + H+ [cytosol] + Diphosphate [cytosol]
   Genes: CMBLPF_03755

62. Fatty-acid--CoA ligase (isovalerate transport via vectoral Co-A coupling)
   3-Methylbutanoic acid [periplasm] + ATP [cytosol] + CoA [cytosol] + H+ [periplasm] → AMP [cytosol] + H+ [cytosol] + Isovaleryl-CoA [cytosol] + Diphosphate [cytosol]
   Genes: CMBLPF_03755

63. Fatty-acid--CoA ligase (pentanoate / valerate transport via vectoral Co-A coupling)
   ATP [cytosol] + CoA [cytosol] + H+ [periplasm] + Pentanoate [periplasm] → AMP [cytosol] + H+ [cytosol] + Diphosphate [cytosol] + Pentanoyl-CoA [cytosol]
   Genes: CMBLPF_00507 or CMBLPF_03357 or CMBLPF_03755

64. Formaldehyde transport via diffusion (periplasm)
   Formaldehyde [periplasm] ⇌ Formaldehyde [cytosol]
   Genes: none (spontaneous)

65. Iron (III) transport via ABC system (GTP) (periplasm)
   Iron (Fe3+) [periplasm] + GTP [cytosol] + H2O [cytosol] → Iron (Fe3+) [cytosol] + GDP [cytosol] + H+ [cytosol] + Phosphate [cytosol]
   Genes: CMBLPF_03006

66. Enterochelin transport2 via ABC system periplasm
   ATP [cytosol] + Enterochelin [cytosol] + H2O [cytosol] → ADP [cytosol] + Enterochelin [periplasm] + H+ [cytosol] + Phosphate [cytosol]
   Genes: CMBLPF_03260

67. Enterochelin transport (secretion)
   Enterochelin [cytosol] + H+ [periplasm] → Enterochelin [periplasm] + H+ [cytosol]
   Genes: CMBLPF_00228 or CMBLPF_01162 or CMBLPF_03929

68. Fructose transport via PEP:Pyr PTS (f6p generating) (periplasm)
   D-Fructose [periplasm] + Phosphoenolpyruvate [cytosol] → D-Fructose 6-phosphate [cytosol] + Pyruvate [cytosol]
   Genes: CMBLPF_03322

69. D-fructose transport via PEP:Pyr PTS (periplasm)
   D-Fructose [periplasm] + Phosphoenolpyruvate [cytosol] → D-Fructose 1-phosphate [cytosol] + Pyruvate [cytosol]
   Genes: CMBLPF_03322 or CMBLPF_04255 or (CMBLPF_03322 and CMBLPF_04255)

70. Sn-glycerol-3-phosphocholine transport via ABC system (periplasm)
   ATP [cytosol] + Sn-Glycero-3-phosphocholine [periplasm] + H2O [cytosol] → ADP [cytosol] + Sn-Glycero-3-phosphocholine [cytosol] + H+ [cytosol] + Phosphate [cytosol]
   Genes: (CMBLPF_00334 and CMBLPF_02704 and CMBLPF_02705 and CMBLPF_02706) or (CMBLPF_02704 and CMBLPF_02705 and CMBLPF_02706 and CMBLPF_02707)

71. Sn-glycerol-3-phosphoethanolamine transport via ABC system (periplasm)
   ATP [cytosol] + Sn-Glycero-3-phosphoethanolamine [periplasm] + H2O [cytosol] → ADP [cytosol] + Sn-Glycero-3-phosphoethanolamine [cytosol] + H+ [cytosol] + Phosphate [cytosol]
   Genes: (CMBLPF_00334 and CMBLPF_02704 and CMBLPF_02705 and CMBLPF_02706) or (CMBLPF_02704 and CMBLPF_02705 and CMBLPF_02706 and CMBLPF_02707)

72. Sn-glycerol-3-phosphoglycerol transport via ABC system (periplasm)
   ATP [cytosol] + Glycerophosphoglycerol [periplasm] + H2O [cytosol] → ADP [cytosol] + Glycerophosphoglycerol [cytosol] + H+ [cytosol] + Phosphate [cytosol]
   Genes: (CMBLPF_00334 and CMBLPF_02704 and CMBLPF_02705 and CMBLPF_02706) or (CMBLPF_02704 and CMBLPF_02705 and CMBLPF_02706 and CMBLPF_02707)

73. Sn-glycerol-3-phosphoethanolamine transport via ABC system (periplasm)
   ATP [cytosol] + Sn-Glycero-3-phospho-1-inositol [periplasm] + H2O [cytosol] → ADP [cytosol] + Sn-Glycero-3-phospho-1-inositol [cytosol] + H+ [cytosol] + Phosphate [cytosol]
   Genes: (CMBLPF_00334 and CMBLPF_02704 and CMBLPF_02705 and CMBLPF_02706) or (CMBLPF_02704 and CMBLPF_02705 and CMBLPF_02706 and CMBLPF_02707)

74. Sn-glycerol-3-phosphoserine transport via ABC system (periplasm)
   ATP [cytosol] + Glycerophosphoserine [periplasm] + H2O [cytosol] → ADP [cytosol] + Glycerophosphoserine [cytosol] + H+ [cytosol] + Phosphate [cytosol]
   Genes: (CMBLPF_00334 and CMBLPF_02704 and CMBLPF_02705 and CMBLPF_02706) or (CMBLPF_02704 and CMBLPF_02705 and CMBLPF_02706 and CMBLPF_02707)

75. L-galactonate transport via proton symport (periplasm)
   L-Galactonate [periplasm] + H+ [periplasm] → L-Galactonate [cytosol] + H+ [cytosol]
   Genes: CMBLPF_05931

76. D-galacturonate transport via proton symport, reversible (periplasm)
   D-Galacturonate [periplasm] + H+ [periplasm] → D-Galacturonate [cytosol] + H+ [cytosol]
   Genes: CMBLPF_05931 or (CMBLPF_04144 and CMBLPF_05926)

77. D-galactose transport via ABC system (periplasm), EC 3.6.3.17
   ATP [cytosol] + D-Galactose [periplasm] + H2O [cytosol] → ADP [cytosol] + D-Galactose [cytosol] + H+ [cytosol] + Phosphate [cytosol]
   Genes: (CMBLPF_00260 and CMBLPF_04423 and CMBLPF_04424) or (CMBLPF_00742 and CMBLPF_03796 and CMBLPF_04423) or (CMBLPF_00742 and CMBLPF_04423 and CMBLPF_04424) or (CMBLPF_02016 and CMBLPF_02018 and CMBLPF_02019) or (CMBLPF_02017 and CMBLPF_02018 and CMBLPF_02019) or (CMBLPF_02016 and CMBLPF_02017 and CMBLPF_02018 and CMBLPF_02019)

78. D-glucuronate transport via proton symport, reversible (periplasm)
   D-Glucuronate [periplasm] + H+ [periplasm] → D-Glucuronate [cytosol] + H+ [cytosol]
   Genes: CMBLPF_05931 or (CMBLPF_04144 and CMBLPF_05926)

79. D-glucose transport via ABC system (periplasm), EC 3.6.3.17
   ATP [cytosol] + D-Glucose [periplasm] + H2O [cytosol] → ADP [cytosol] + D-Glucose [cytosol] + H+ [cytosol] + Phosphate [cytosol]
   Genes: (CMBLPF_00260 and CMBLPF_04423 and CMBLPF_04424) or (CMBLPF_00742 and CMBLPF_03796 and CMBLPF_04423) or (CMBLPF_00742 and CMBLPF_04423 and CMBLPF_04424) or (CMBLPF_03215 and CMBLPF_03216 and CMBLPF_03217 and CMBLPF_03218)

80. D-glucose transport via PEP:Pyr PTS (periplasm)
   D-Glucose [periplasm] + Phosphoenolpyruvate [cytosol] → D-Glucose 6-phosphate [cytosol] + Pyruvate [cytosol]
   Genes: CMBLPF_03322

81. L-glutamine transport via ABC system (periplasm), EC 3.6.3.21
   ATP [cytosol] + L-Glutamine [periplasm] + H2O [cytosol] → ADP [cytosol] + L-Glutamine [cytosol] + H+ [cytosol] + Phosphate [cytosol]
   Genes: (CMBLPF_03979 and CMBLPF_04353) or (CMBLPF_03980 and CMBLPF_04353 and CMBLPF_05179) or (CMBLPF_04353 and CMBLPF_04923 and CMBLPF_05179)

82. L-glutamate transport via ABC system (periplasm), EC 3.6.3.21
   ATP [cytosol] + L-Glutamate [periplasm] + H2O [cytosol] → ADP [cytosol] + L-Glutamate [cytosol] + H+ [cytosol] + Phosphate [cytosol]
   Genes: CMBLPF_05881 or (CMBLPF_05179 and CMBLPF_05881) or (CMBLPF_00779 and CMBLPF_05179 and CMBLPF_05881) or (CMBLPF_01808 and CMBLPF_01809 and CMBLPF_01810 and CMBLPF_01811)

83. L-glutamate transport via proton symport, reversible (periplasm)
   L-Glutamate [periplasm] + H+ [periplasm] → L-Glutamate [cytosol] + H+ [cytosol]
   Genes: CMBLPF_02452 and CMBLPF_02453

84. Na+/glutamate symport (periplasm)
   L-Glutamate [periplasm] + Sodium [periplasm] → L-Glutamate [cytosol] + Sodium [cytosol]
   Genes: CMBLPF_02452 and CMBLPF_02453

85. Sn-Glycerol 2-phosphate transport via ABC system (periplasm)
   ATP [cytosol] + Glycerol 2-phosphate [periplasm] + H2O [cytosol] → ADP [cytosol] + Glycerol 2-phosphate [cytosol] + H+ [cytosol] + Phosphate [cytosol]
   Genes: CMBLPF_00334 and CMBLPF_02704 and CMBLPF_02705 and CMBLPF_02706

86. Sn-Glycerol 3-phosphate transport via ABC system (periplasm), EC 3.6.3.20
   ATP [cytosol] + Glycerol 3-phosphate [periplasm] + H2O [cytosol] → ADP [cytosol] + Glycerol 3-phosphate [cytosol] + H+ [cytosol] + Phosphate [cytosol]
   Genes: (CMBLPF_00334 and CMBLPF_02704 and CMBLPF_02705 and CMBLPF_02706) or (CMBLPF_02704 and CMBLPF_02705 and CMBLPF_02706 and CMBLPF_02707)

87. Glycerol transport via channel (periplasm)
   Glycerol [cytosol] ⇌ Glycerol [periplasm]
   Genes: none (spontaneous)

88. Guanosine transport out via proton antiport (periplasm)
   Guanosine [cytosol] + H+ [periplasm] → Guanosine [periplasm] + H+ [cytosol]
   Genes: CMBLPF_05353

89. Guanine transport in via proton symport (periplasm)
   Guanine [periplasm] + H+ [periplasm] → Guanine [cytosol] + H+ [cytosol]
   Genes: CMBLPF_05565

90. H2O transport via diffusion (periplasm)
   H2O [periplasm] ⇌ H2O [cytosol]
   Genes: CMBLPF_02665 (can also be spontaneous)

91. S 3 Hydroxyacetylthio acid transport diffusion C40   periplasm
   3 Hydroxy 4 acetylthiobutanoic acid [periplasm] ⇌ 3 Hydroxy 4 acetylthiobutanoic acid [cytosol]

92. 3-hydroxycinnamic acid transport via proton symport, reversible (periplasm)
   3-hydroxycinnamic acid [periplasm] + H+ [periplasm] → 3-hydroxycinnamic acid [cytosol] + H+ [cytosol]
   Genes: CMBLPF_06341

93. Mercury  Hg2  transport via diffusion  periplasm to cytoplasm
   Mercury charged 2 [periplasm] → Mercury charged 2 [cytosol]

94. L-histidine transport via ABC system (periplasm), EC 3.6.3.21
   ATP [cytosol] + H2O [cytosol] + L-Histidine [periplasm] → ADP [cytosol] + H+ [cytosol] + L-Histidine [cytosol] + Phosphate [cytosol]
   Genes: (CMBLPF_05710 and CMBLPF_05712) or (CMBLPF_06139 and CMBLPF_06144) or (CMBLPF_00600 and CMBLPF_00601 and CMBLPF_05712) or (CMBLPF_00600 and CMBLPF_05710 and CMBLPF_05712) or (CMBLPF_01808 and CMBLPF_01809 and CMBLPF_01810 and CMBLPF_01811)

95. L-histidine reversible transport via proton symport (periplasm)
   H+ [periplasm] + L-Histidine [periplasm] → H+ [cytosol] + L-Histidine [cytosol]
   Genes: CMBLPF_04051

96. H+/K+ gastric/non-gastric P-ATPase and ABC ATPase (periplasm), EC 3.6.3.10, 3.6.3.12
   ATP [cytosol] + H2O [cytosol] + Potassium [periplasm] → ADP [cytosol] + H+ [periplasm] + Potassium [cytosol] + Phosphate [cytosol]
   Genes: CMBLPF_00032 and CMBLPF_00035

97. L-homoserineserine efflux via proton symport
   H+ [periplasm] + L-Homoserine [cytosol] → H+ [cytosol] + L-Homoserine [periplasm]
   Genes: CMBLPF_00133 or CMBLPF_02686

98. 3-(3-hydroxyphenyl)propionate transport via proton symport, reversible (periplasm)
   3-(3-hydroxy-phenyl)propionate [periplasm] + H+ [periplasm] → 3-(3-hydroxy-phenyl)propionate [cytosol] + H+ [cytosol]
   Genes: CMBLPF_06341

99. Hypoxanthine transport in via proton symport (periplasm)
   H+ [periplasm] + Hypoxanthine [periplasm] → H+ [cytosol] + Hypoxanthine [cytosol]
   Genes: CMBLPF_05565

100. Citrate transport via sodium symport  periplasm
   Isocitrate [periplasm] + Sodium [periplasm] → Isocitrate [cytosol] + Sodium [cytosol]
   Genes: CMBLPF_05288 and CMBLPF_05289 and CMBLPF_05290

101. Isocitrate transport periplasm
   Isocitrate [periplasm] → Isocitrate [cytosol]
   Genes: CMBLPF_05288 and CMBLPF_05290

102. L-isoleucine transport via ABC system (periplasm)
   ATP [cytosol] + H2O [cytosol] + L-Isoleucine [periplasm] → ADP [cytosol] + H+ [cytosol] + L-Isoleucine [cytosol] + Phosphate [cytosol]
   Genes: (CMBLPF_01808 and CMBLPF_01809 and CMBLPF_01810 and CMBLPF_01811) or (CMBLPF_02997 and CMBLPF_03169 and CMBLPF_03170 and CMBLPF_06096) or (CMBLPF_03167 and CMBLPF_03169 and CMBLPF_03170 and CMBLPF_03172) or (CMBLPF_02997 and CMBLPF_03169 and CMBLPF_03170 and CMBLPF_03171 and CMBLPF_03172) or (CMBLPF_02997 and CMBLPF_03169 and CMBLPF_03170 and CMBLPF_03172 and CMBLPF_06096) or (CMBLPF_05969 and CMBLPF_05970 and CMBLPF_05971 and CMBLPF_05972 and CMBLPF_06098)

103. Indole transport via proton symport, irreversible (periplasm)
   H+ [periplasm] + Indole [periplasm] → H+ [cytosol] + Indole [cytosol]
   Genes: CMBLPF_00054 or (CMBLPF_00054 and CMBLPF_00055) or (CMBLPF_00054 and CMBLPF_01849) or (CMBLPF_00054 and CMBLPF_00055 and CMBLPF_01849)

104. Inosine transport out via proton antiport (perisplasm)
   H+ [periplasm] + Inosine [cytosol] → H+ [cytosol] + Inosine [periplasm]
   Genes: CMBLPF_05353

105. Isethionate transport via ABC system (periplasm)
   ATP [cytosol] + H2O [cytosol] + Isethionic acid [periplasm] → ADP [cytosol] + H+ [cytosol] + Isethionic acid [cytosol] + Phosphate [cytosol]
   Genes: CMBLPF_02424 or CMBLPF_02425 or CMBLPF_04713 or (CMBLPF_02424 and CMBLPF_02425) or (CMBLPF_05780 and CMBLPF_05781) or (CMBLPF_00177 and CMBLPF_00178 and CMBLPF_00179) or (CMBLPF_02423 and CMBLPF_02424 and CMBLPF_02425)

106. KDO(2)-lipid IV A transport via ABC system (periplasm)
   ATP [cytosol] + H2O [cytosol] + KDO(2)-lipid IV(A) [cytosol] → ADP [cytosol] + H+ [cytosol] + KDO(2)-lipid IV(A) [periplasm] + Phosphate [cytosol]
   Genes: CMBLPF_00100 or CMBLPF_02552

107. Lactose transport via proton aniport (periplasm)
   H+ [periplasm] + Lactose [cytosol] → H+ [cytosol] + Lactose [periplasm]
   Genes: CMBLPF_00508 or CMBLPF_01164 or CMBLPF_04505

108. L-cysteate transport via ABC system (periplasm)
   L-Cysteate [periplasm] + ATP [cytosol] + H2O [cytosol] → L-Cysteate [cytosol] + ADP [cytosol] + H+ [cytosol] + Phosphate [cytosol]
   Genes: CMBLPF_04713 or (CMBLPF_05780 and CMBLPF_05781)

109. Maltohexaose transport via ABC system (periplasm)
   ATP [cytosol] + H2O [cytosol] + Maltohexaose [periplasm] → ADP [cytosol] + H+ [cytosol] + Maltohexaose [cytosol] + Phosphate [cytosol]
   Genes: CMBLPF_03027 and CMBLPF_04516

110. Maltose transport via ABC system (periplasm), EC 3.6.3.19
   ATP [cytosol] + H2O [cytosol] + Maltose [periplasm] → ADP [cytosol] + H+ [cytosol] + Maltose [cytosol] + Phosphate [cytosol]
   Genes: CMBLPF_03027 and CMBLPF_04516

111. Maltose transport via PEP:Pyr PTS (periplasm)
   Maltose [periplasm] + Phosphoenolpyruvate [cytosol] → Maltose 6'-phosphate [cytosol] + Pyruvate [cytosol]
   Genes: CMBLPF_03322

112. D-mannose transport via PEP:Pyr PTS (periplasm)
   D-Mannose [periplasm] + Phosphoenolpyruvate [cytosol] → D-Mannose 6-phosphate [cytosol] + Pyruvate [cytosol]
   Genes: CMBLPF_03322

113. Melibiose transport in via antiport (periplasm)
   H+ [periplasm] + Melibiose [cytosol] → H+ [cytosol] + Melibiose [periplasm]
   Genes: CMBLPF_00508 or CMBLPF_01164

114. Methanol reversible transport via diffusion (periplasm)
   Methanol [periplasm] ⇌ Methanol [cytosol]
   Genes: none (spontaneous)

115. Magnesium transport in via proton symport (periplasm)
   H+ [periplasm] + Magnesium [periplasm] → H+ [cytosol] + Magnesium [cytosol]
   Genes: CMBLPF_01023

116. Methanesulfonate transport via ABC system (periplasm)
   ATP [cytosol] + H2O [cytosol] + Methanesulfonate [periplasm] → ADP [cytosol] + H+ [cytosol] + Methanesulfonate [cytosol] + Phosphate [cytosol]
   Genes: CMBLPF_02424 or CMBLPF_02425 or CMBLPF_04713 or (CMBLPF_02424 and CMBLPF_02425) or (CMBLPF_05780 and CMBLPF_05781) or (CMBLPF_00177 and CMBLPF_00178 and CMBLPF_00179) or (CMBLPF_02423 and CMBLPF_02424 and CMBLPF_02425)

117. Passive diffusion
   M-Xylene [periplasm] ⇌ M-Xylene [cytosol]

118. Nickel transport out via antiport (periplasm)
   H+ [periplasm] + Potassium [periplasm] + Nickel [cytosol] → H+ [cytosol] + Potassium [cytosol] + Nickel [periplasm]
   Genes: CMBLPF_03081 or CMBLPF_06368 or (CMBLPF_03144 and CMBLPF_05560)

119. Nitrate transport via ABC system (periplasm), EC 3.6.3.26
   ATP [cytosol] + H2O [cytosol] + Nitrate [periplasm] → ADP [cytosol] + H+ [cytosol] + Nitrate [cytosol] + Phosphate [cytosol]
   Genes: CMBLPF_04713 or (CMBLPF_04613 and CMBLPF_04615) or (CMBLPF_04615 and CMBLPF_05115) or (CMBLPF_05116 and CMBLPF_05781) or (CMBLPF_04613 and CMBLPF_04614 and CMBLPF_04615) or (CMBLPF_04613 and CMBLPF_04615 and CMBLPF_05116) or (CMBLPF_04614 and CMBLPF_04615 and CMBLPF_05115) or (CMBLPF_04615 and CMBLPF_05115 and CMBLPF_05116) or (CMBLPF_04613 and CMBLPF_04614 and CMBLPF_04615 and CMBLPF_05116) or (CMBLPF_04614 and CMBLPF_04615 and CMBLPF_05115 and CMBLPF_05116)

120. Oxalate:Formate antiporter (periplasm)
   Formate [cytosol] + Oxalate [periplasm] ⇌ Formate [periplasm] + Oxalate [cytosol]
   Genes: CMBLPF_05840

121. Phosphatidate transport via ABC system (n-C12:0, periplasm)
   ATP [cytosol] + H2O [cytosol] + 1,2-didodecanoyl-sn-glycerol 3-phosphate [cytosol] → ADP [cytosol] + H+ [cytosol] + 1,2-didodecanoyl-sn-glycerol 3-phosphate [periplasm] + Phosphate [cytosol]
   Genes: CMBLPF_00100 or CMBLPF_02552

122. Phosphatidate transport via ABC system (n-C14:0, periplasm)
   ATP [cytosol] + H2O [cytosol] + 1,2-ditetradecanoyl-sn-glycerol 3-phosphate [cytosol] → ADP [cytosol] + H+ [cytosol] + 1,2-ditetradecanoyl-sn-glycerol 3-phosphate [periplasm] + Phosphate [cytosol]
   Genes: CMBLPF_00100 or CMBLPF_02552

123. Phosphatidate transport via ABC system (n-C14:1, periplasm)
   ATP [cytosol] + H2O [cytosol] + 1,2-ditetradec-7-enoyl-sn-glycerol 3-phosphate [cytosol] → ADP [cytosol] + H+ [cytosol] + 1,2-ditetradec-7-enoyl-sn-glycerol 3-phosphate [periplasm] + Phosphate [cytosol]
   Genes: CMBLPF_00100 or CMBLPF_02552